A KEGG organism pathway
Organism: Staphylococcus aureus M1 (MRSA) (Prokaryotes > Bacteria > Bacilli > Staphylococcus)
Derived from the reference map by orthology, which does not show that the pathway is active here.

Reaction sequence 1 (genes listed for only part of it)
1. D-Galactose <=> alpha-D-Galactose (R10619, EC 5.1.3.3). Catalysed by aldose 1-epimerase: BN843_23790.
2. alpha-D-Galactose => alpha-D-Galactose 1-phosphate. Reaction R01092. No gene is listed for this step.
3. alpha-D-Galactose 1-phosphate + UDP-glucose <=> UDP-alpha-D-galactose + D-Glucose 1-phosphate. Reaction R00955. No gene is listed for this step.
4. UDP-alpha-D-galactose <=> UDP-glucose. UDP-glucose <=> UDP-alpha-D-galactose (R00291, EC 5.1.3.2). Catalysed by UDP-glucose 4-epimerase: BN843_1310.

Further reactions
* D-Tagatose 6-phosphate <=> D-Tagatose 1,6-bisphosphate. D-Tagatose 6-phosphate + ATP <=> D-Tagatose 1,6-bisphosphate + ADP (R03236, EC 2.7.1.11, 2.7.1.144). Catalysed by 6-phosphofructokinase 1: BN843_17020; tagatose 6-phosphate kinase: BN843_22350.
* D-Tagatose 1,6-bisphosphate <=> Glycerone phosphate + D-Glyceraldehyde 3-phosphate (R01069, EC 4.1.2.40). Catalysed by tagatose 1,6-diphosphate aldolase: BN843_22340.
* D-Tagatose 6-phosphate <=> D-Tagatose 1,6-bisphosphate. CTP + D-Tagatose 6-phosphate <=> CDP + D-Tagatose 1,6-bisphosphate (R03237, EC 2.7.1.11). Catalysed by 6-phosphofructokinase 1: BN843_17020.
* D-Tagatose 6-phosphate <=> D-Tagatose 1,6-bisphosphate. UTP + D-Tagatose 6-phosphate <=> UDP + D-Tagatose 1,6-bisphosphate (R03238, EC 2.7.1.11). Catalysed by 6-phosphofructokinase 1: BN843_17020.
* D-Tagatose 6-phosphate <=> D-Tagatose 1,6-bisphosphate. ITP + D-Tagatose 6-phosphate <=> IDP + D-Tagatose 1,6-bisphosphate (R03239, EC 2.7.1.11). Catalysed by 6-phosphofructokinase 1: BN843_17020.
* Galactitol => Galactitol 1-phosphate. Galactitol + Protein N(pi)-phospho-L-histidine <=> Galactitol 1-phosphate + Protein histidine (R05570, EC 2.7.1.200). Catalysed by galactitol PTS system EIIA component: BN843_2440; galactitol PTS system EIIB component: BN843_2450; galactitol PTS system EIIC component: BN843_2460.
* alpha-D-Glucose <=> alpha-D-Glucose 6-phosphate. ATP + alpha-D-Glucose <=> ADP + alpha-D-Glucose 6-phosphate (R01786, EC 2.7.1.2). Catalysed by glucokinase: BN843_15520.
* Lactose => Lactose 6'-phosphate. Protein N(pi)-phospho-L-histidine + Lactose <=> Protein histidine + Lactose 6'-phosphate (R04393, EC 2.7.1.207). Catalysed by lactose PTS system EIIA component: BN843_22330; lactose PTS system EIICB component: BN843_22320.
* Lactose 6'-phosphate => D-Galactose 6-phosphate. Lactose 6'-phosphate + H2O <=> beta-D-Glucose + D-Galactose 6-phosphate (R03256, EC 3.2.1.85). Catalysed by 6-phospho-beta-galactosidase: BN843_22310.
* D-Galactose 6-phosphate <=> D-Tagatose 6-phosphate (R03240, EC 5.3.1.26). Catalysed by galactose-6-phosphate isomerase: BN843_22360, BN843_22370.
* Sucrose => D-Glucose + D-Fructose. Sucrose + H2O <=> D-Fructose + D-Glucose (R00801, EC 3.2.1.20, 3.2.1.26). Catalysed by alpha-glucosidase: BN843_15130; beta-fructofuranosidase: BN843_20740.
* Raffinose => Melibiose. Raffinose + H2O <=> Melibiose + D-Fructose (R02410, EC 3.2.1.26). Catalysed by beta-fructofuranosidase: BN843_20740.
* Stachyose => D-Gal alpha 1->6D-Gal alpha 1->6D-Glucose. Stachyose + H2O <=> D-Gal alpha 1->6D-Gal alpha 1->6D-Glucose + D-Fructose (R03635, EC 3.2.1.26). Catalysed by beta-fructofuranosidase: BN843_20740.
* D-Glucose 1-phosphate <=> UDP-glucose. UTP + D-Glucose 1-phosphate <=> Diphosphate + UDP-glucose (R00289, EC 2.7.7.9). Catalysed by UTP--glucose-1-phosphate uridylyltransferase: BN843_25360.
* D-Glucose 1-phosphate <=> alpha-D-Glucose 6-phosphate (R00959, EC 5.4.2.2). Catalysed by phosphoglucomutase: BN843_25290.

The pathway described above: Galactose metabolism - Staphylococcus aureus M1 (MRSA)
KEGG pathway saum00052
Class: Metabolism > Carbohydrate metabolism
